Cardiolipin Biosynthesis CL(10:0/20:0/23:0/i-24:0) (SMP0600863)

Organism: Rattus norvegicus
Category: Metabolite Pathway / Metabolic
Propagated by homology from SMP0179002

Description:
Cardiolipin (CL) is an important component of the inner mitochondrial membrane where it constitutes about 20% of the total lipid composition. It is essential for the optimal function of numerous enzymes that are involved in mitochondrial energy metabolism (Wikipedia). Cardiolipin biosynthesis occurs mainly in the mitochondria, but there also exists an alternative synthesis route for CDP-diacylglycerol that takes place in the endoplasmic reticulum. This second route may supplement this pathway. All membrane-localized enzymes are coloured dark green in the image. First, dihydroxyacetone phosphate (or glycerone phosphate) from glycolysis is used by the cytosolic enzyme glycerol-3-phosphate dehydrogenase [NAD(+)] to synthesize sn-glycerol 3-phosphate. Second, the mitochondrial outer membrane enzyme glycerol-3-phosphate acyltransferase esterifies an acyl-group to the sn-1 position of sn-glycerol 3-phosphate to form 1-acyl-sn-glycerol 3-phosphate (lysophosphatidic acid or LPA). Third, the enzyme 1-acyl-sn-glycerol-3-phosphate acyltransferase converts LPA into phosphatidic acid (PA or 1,2-diacyl-sn-glycerol 3-phosphate) by esterifying an acyl-group to the sn-2 position of the glycerol backbone. PA is then transferred to the inner mitochondrial membrane to continue cardiolipin synthesis. Fourth, magnesium-dependent phosphatidate cytidylyltransferase catalyzes the conversion of PA into CDP-diacylglycerol. Fifth, CDP-diacylglycerol--glycerol-3-phosphate 3-phosphatidyltransferase synthesizes phosphatidylglycerophosphate (PGP). Sixth, phosphatidylglycerophosphatase and protein-tyrosine phosphatase dephosphorylates PGP to form phosphatidylglycerol (PG). Last, cardiolipin synthase catalyzes the synthesis of cardiolipin by transferring a phosphatidyl group from a second CDP-diacylglycerol to PG. It requires a divalent metal cation cofactor.

References:
PMID 15057822, PMID 22673903, PMID 15489334, PMID 15632090